One subsystem of Path2Models BMID000000140526, a genome-scale metabolic model of Candidatus Arthromitus sp. SFB-rat-Yit: 25 reactions and 28 genes.
The model assigns no subsystems; reactions are grouped by the KEGG pathway of their KEGG reaction, so a group may be only a fragment of its pathway. Arrows are two-way because the pipeline did not curate directions.

1. D-fructose-1,6-bisphosphate D-glyceraldehyde-3-phosphate-lyase (glycerone-phosphate-forming), EC 4.1.2.13
   D-fructofuranose 1,6-bisphosphate(4-) ⇌ D-glyceraldehyde 3-phosphate + glycerone phosphate  (intracellular)
   Genes: RATSFB_1142 or MetaCyc_GJV4_1189_MONOMER
   KEGG R01068, R01070

2. 2-deoxy-D-ribose-5-phosphate acetaldehyde-lyase (D-glyceraldehyde-3-phosphate-forming), EC 4.1.2.4
   D-glyceraldehyde 3-phosphate + acetaldehyde ⇌ 2-deoxy-D-ribofuranose 5-phosphate(2-)  (intracellular)
   Genes: RATSFB_0559 or MetaCyc_GJV4_596_MONOMER
   KEGG R01066

3. R02750, EC 2.7.1.15
   H(+) + 2-deoxy-D-ribofuranose 5-phosphate(2-) + ADP ⇌ ATP + Deoxyribose  (intracellular)
   Genes: RATSFB_1259
   KEGG R02750

4. 2-deoxy-D-ribose 1-phosphate 1,5-phosphomutase, EC 5.4.2.7
   2-deoxy-alpha-D-ribose 1-phosphate(2-) ⇌ 2-deoxy-D-ribofuranose 5-phosphate(2-)  (intracellular)
   Genes: RATSFB_0968 or MetaCyc_GJV4_1010_MONOMER
   KEGG R02749

5. Sedoheptulose-7-phosphate:D-glyceraldehyde-3-phosphate glycolaldehyde transferase, EC 2.2.1.1
   sedoheptulose 7-phosphate(2-) + D-glyceraldehyde 3-phosphate ⇌ D-xylulose 5-phosphate(2-) + D-ribose 5-phosphate  (intracellular)
   Genes: RATSFB_1300 or RATSFB_1301 or MetaCyc_GJV4_1352_MONOMER or MetaCyc_GJV4_1353_MONOMER
   KEGG R01641

6. ATP:D-ribose-5-phosphate diphosphotransferase, EC 2.7.6.1
   H(+) + AMP + 5-phosphoribosyl diphosphate ⇌ ATP + D-ribose 5-phosphate  (intracellular)
   Genes: RATSFB_1287 or MetaCyc_GJV4_1335_MONOMER
   KEGG R01049

7. D-Ribose 1,5-phosphomutase, EC 5.4.2.2, 5.4.2.7
   alpha-D-ribose 1-phosphate(2-) ⇌ D-ribose 5-phosphate  (intracellular)
   Genes: RATSFB_0968 or RATSFB_0782 or MetaCyc_GJV4_1010_MONOMER
   KEGG R01057

8. ATP:D-ribose 5-phosphotransferase, EC 2.7.1.15
   H(+) + ADP + D-ribose 5-phosphate ⇌ ATP + beta-D-ribose  (intracellular)
   Genes: RATSFB_1259
   KEGG R01051

9. D-ribose-5-phosphate aldose-ketose-isomerase, EC 5.3.1.20, 5.3.1.6
   D-ribulose 5-phosphate(2-) ⇌ D-ribose 5-phosphate  (intracellular)
   Genes: RATSFB_0492 or MetaCyc_GJV4_530_MONOMER
   KEGG R01056

10. D-Fructose 6-phosphate:D-glyceraldehyde-3-phosphate glycolaldehyde transferase, EC 2.2.1.1
   D-xylulose 5-phosphate(2-) + D-erythrose 4-phosphate(2-) ⇌ D-glyceraldehyde 3-phosphate + beta-D-fructofuranose 6-phosphate(2-)  (intracellular)
   Genes: RATSFB_1300 or RATSFB_1301 or MetaCyc_GJV4_1352_MONOMER or MetaCyc_GJV4_1353_MONOMER
   KEGG R01067, R01830

11. D-Xylulose 5-phosphate D-glyceraldehyde-3-phosphate-lyase (adding phosphate; acetyl-phosphate-forming), EC 4.1.2.22, 4.1.2.9
   H2O + acetyl phosphate(2-) + D-glyceraldehyde 3-phosphate ⇌ D-xylulose 5-phosphate(2-) + phosphate  (intracellular)
   KEGG R01621

12. D-Ribulose-5-phosphate 3-epimerase, EC 5.1.3.1
   D-xylulose 5-phosphate(2-) ⇌ D-ribulose 5-phosphate(2-)  (intracellular)
   KEGG R01529

13. 6-phospho-D-gluconate:NADP+ 2-oxidoreductase (decarboxylating), EC 1.1.1.-, 1.1.1.44
   CO(2) + D-ribulose 5-phosphate(2-) + NADPH ⇌ 6-phosphonatooxy-D-gluconate + NADP(+)  (intracellular)
   Genes: RATSFB_0310 or MetaCyc_GJV4_347_MONOMER
   KEGG R01528

14. 6-Phospho-D-glucono-1,5-lactone lactonohydrolase, EC 3.1.1.31
   H2O + 6-O-phosphono-D-glucono-1,5-lactone ⇌ H(+) + 6-phosphonatooxy-D-gluconate  (intracellular)
   Genes: MetaCyc_GJV4_348_MONOMER
   KEGG R02035

15. D-glucose-6-phosphate:NADP+ 1-oxidoreductase, EC 1.1.1.49
   H(+) + 6-O-phosphono-D-glucono-1,5-lactone + NADPH ⇌ NADP(+) + beta-D-glucose 6-phosphate(2-)  (intracellular)
   Genes: RATSFB_0311 or MetaCyc_GJV4_348_MONOMER
   KEGG R00835, R02736

16. alpha-D-Glucose 6-phosphate ketol-isomerase, EC 5.1.3.15, 5.3.1.9
   alpha-D-glucose 6-phosphate(2-) ⇌ beta-D-glucose 6-phosphate(2-)  (intracellular)
   Genes: RATSFB_0927
   KEGG R02739

17. D-gluconate:NADP+ 2-oxidoreductase, EC 1.1.1.215
   H(+) + 2-dehydro-D-gluconate + NADPH ⇌ D-gluconate + NADP(+)  (intracellular)
   Genes: MetaCyc_GJV4_929_MONOMER
   KEGG R01739

18. D-Glucono-1,5-lactone lactonohydrolase, EC 3.1.1.17
   H2O + D-glucono-1,5-lactone ⇌ H(+) + D-gluconate  (intracellular)
   KEGG R01519

19. D-glyceraldehyde 3-phosphate:NADP+ oxidoreductase, EC 1.2.1.9
   H2O + NADP(+) + D-glyceraldehyde 3-phosphate ⇌ 2 H(+) + 3-phospho-D-glycerate + NADPH  (intracellular)
   Genes: MetaCyc_GJV4_147_MONOMER
   KEGG R01058

20. sedoheptulose-7-phosphate:D-glyceraldehyde-3-phosphate glyceronetransferase, EC 2.2.1.2
   D-erythrose 4-phosphate(2-) + beta-D-fructofuranose 6-phosphate(2-) ⇌ sedoheptulose 7-phosphate(2-) + D-glyceraldehyde 3-phosphate  (intracellular)
   KEGG R01827, R08575

21. ATP:D-fructose-6-phosphate 1-phosphotransferase, EC 2.7.1.11
   H(+) + D-fructofuranose 1,6-bisphosphate(4-) + ADP ⇌ ATP + beta-D-fructofuranose 6-phosphate(2-)  (intracellular)
   Genes: RATSFB_0084 or RATSFB_1064 or MetaCyc_GJV4_98_MONOMER or MetaCyc_GJV4_1106_MONOMER
   KEGG R00756, R04779

22. alpha-D-Glucose 6-phosphate ketol-isomerase, EC 5.3.1.9
   beta-D-fructofuranose 6-phosphate(2-) ⇌ alpha-D-glucose 6-phosphate(2-)  (intracellular)
   Genes: RATSFB_0927 or MetaCyc_GJV4_968_MONOMER
   KEGG R02740

23. D-Fructose-1,6-bisphosphate 1-phosphohydrolase, EC 3.1.3.11
   H2O + D-fructofuranose 1,6-bisphosphate(4-) ⇌ beta-D-fructofuranose 6-phosphate(2-) + phosphate  (intracellular)
   Genes: RATSFB_0084 or RATSFB_1064
   KEGG R00762, R04780

24. ADP:D-fructose-6-phosphate 1-phosphotransferase, EC 2.7.1.146
   H(+) + AMP + D-fructofuranose 1,6-bisphosphate(4-) ⇌ ADP + beta-D-fructofuranose 6-phosphate(2-)  (intracellular)
   Genes: RATSFB_0084 or RATSFB_1064
   KEGG R05805, R09084

25. ATP:(R)-glycerate 2-phosphotransferase, EC 2.7.1.165, 2.7.1.31
   H(+) + 2-phospho-D-glycerate + ADP ⇌ D-glycerate + ATP  (intracellular)
   KEGG R08572

Genes: RATSFB_1142, MetaCyc_GJV4_1189_MONOMER, RATSFB_0084, RATSFB_1064, MetaCyc_GJV4_98_MONOMER, MetaCyc_GJV4_1106_MONOMER, RATSFB_0927, MetaCyc_GJV4_968_MONOMER, RATSFB_1259, RATSFB_0968, MetaCyc_GJV4_1010_MONOMER, RATSFB_0559, MetaCyc_GJV4_596_MONOMER, RATSFB_1287, MetaCyc_GJV4_1335_MONOMER, RATSFB_0782, RATSFB_1300, RATSFB_1301, MetaCyc_GJV4_1352_MONOMER, MetaCyc_GJV4_1353_MONOMER, RATSFB_0492, MetaCyc_GJV4_530_MONOMER, RATSFB_0310, MetaCyc_GJV4_347_MONOMER, RATSFB_0311, MetaCyc_GJV4_348_MONOMER, MetaCyc_GJV4_929_MONOMER, MetaCyc_GJV4_147_MONOMER

Subsystem: Pentose phosphate pathway